AGORA2 Enterococcus faecalis CH570: Inositol phosphate metabolism
Organism: Enterococcus faecalis CH570
3 reactions and 1 gene.

1. Myo-Inositol 1-Phosphatase (MI1PP), EC 3.1.3.25
   H2O + 1D-myo-inositol 1-phosphate(2-) => myo-inositol + phosphate  (cytosol)
   Genes: UM5_RS15840

2. Myo-Inositol 3-Phosphatase (MI3PP), EC 3.1.3.25
   H2O + 1D-myo-inositol 3-phosphate(2-) => myo-inositol + phosphate  (cytosol)
   Genes: UM5_RS15840

3. Myo-Inositol 4-Phosphatase (MI4PP), EC 3.1.3.25
   H2O + 1D-myo-inositol 4-phosphate(2-) => myo-inositol + phosphate  (cytosol)
   Genes: UM5_RS15840